SRR9206197.asm1 (Gibbons-Lab/2021_microbiome_course_data): Anaplerotic Reactions
Organism: an organism or community that the file does not name
4 reactions and 4 genes.
The model file names no subsystems; reactions are grouped by the subsystem or pathway that their identifiers have in BiGG, VMH, KEGG or MetaCyc, so a group may be only a fragment of its pathway.

1. Malic enzyme (NAD), EC 1.1.1.38, 1.1.1.39
   L-Malate + Nicotinamide adenine dinucleotide → CO2 + Nicotinamide adenine dinucleotide - reduced + Pyruvate  (cytosol)
   Genes: k141_162_8

2. Malic enzyme (NADP), EC 1.1.1.40
   L-Malate + Nicotinamide adenine dinucleotide phosphate → CO2 + Nicotinamide adenine dinucleotide phosphate - reduced + Pyruvate  (cytosol)
   Genes: k141_162_8

3. Inorganic diphosphatase, EC 3.6.1.1
   H2O + Diphosphate → H+ + 2 Phosphate  (cytosol)
   Genes: k141_157_6 or k141_49_111

4. Phosphoenolpyruvate carboxykinase, EC 4.1.1.49
   ATP + Oxaloacetate → ADP + CO2 + Phosphoenolpyruvate  (cytosol)
   Genes: k141_109_31